One subsystem of Nostoc-punctiforme (paromita98/RECONSTRUCTION-OF-GENOME-SCALE-METABOLIC-MODEL), a genome-scale metabolic model of Nostoc punctiforme: 9 reactions and 3 genes.

1. Pyridoxine:NADP+ 4-oxidoreductase, EC 1.1.1.65
   NADP + Pyridoxol ⇌ H+ + NADPH + Pyridoxal  (cytosol)
   KEGG R01708; MetaNetX MNXR103366

2. ATP:pyridoxal 5'-phosphotransferase, EC 2.7.1.35
   ATP + Pyridoxal → H+ + ADP + Pyridoxal phosphate  (cytosol)
   KEGG R00174; MetaNetX MNXR103361

3. pyridoxine 5'-phosphate oxidase (anaerboic, EC 1.4.3.5
   NAD + Pyridoxine phosphate ⇌ H+ + NADH + Pyridoxal phosphate  (cytosol)
   Genes: NC_010628_1_7762739_7763371

4. Pyridoxamine:oxygen oxidoreductase (deaminating), EC 1.4.3.5
   H2O + O2 + PM → H2O2 + NH3 + Pyridoxal  (cytosol)
   Genes: NC_010628_1_7762739_7763371
   KEGG R01710; MetaNetX MNXR103367

5. Pyridoxine:oxygen oxidoreductase (deaminating), EC 1.1.3.12
   O2 + Pyridoxol → H2O2 + Pyridoxal  (cytosol)
   Genes: NC_010628_1_2493569_2492046 or NC_010628_1_6292735_6291233 or NC_010628_1_7762739_7763371
   KEGG R01711; MetaNetX MNXR103363

6. ATP:pyridoxine 5'-phosphotransferase, EC 2.7.1.35
   ATP + Pyridoxol → H+ + ADP + Pyridoxine phosphate  (cytosol)
   KEGG R01909; MetaNetX MNXR103362

7. Pyridoxine 5-phosphate:oxygen oxidoreductase (deaminating), EC 1.4.3.5
   O2 + Pyridoxine phosphate → H2O2 + Pyridoxal phosphate  (cytosol)
   Genes: NC_010628_1_7762739_7763371
   KEGG R00278; MetaNetX MNXR102438

8. ATP:pyridoxal 5'-phosphotransferase, EC 2.7.1.35
   ATP + PM → H+ + ADP + Pyridoxamine phosphate  (cytosol)
   KEGG R02493; MetaNetX MNXR103357

9. Pyridoxamine-5'-phosphate:oxygen oxidoreductase (deaminating), EC 1.4.3.5
   H2O + O2 + Pyridoxamine phosphate → H2O2 + NH3 + Pyridoxal phosphate  (cytosol)
   Genes: NC_010628_1_7762739_7763371
   KEGG R00277; MetaNetX MNXR103355

Subsystem: pyridoxal 5'-phosphate salvage II (plants)